Purine metabolism in Mycoplasmoides genitalium
Subsystem of Mycoplasma_genitalium_G-37_SEED_model (yw595/SEED), a genome-scale metabolic model of Mycoplasmoides genitalium. It holds 23 reactions and 8 genes.
The model file names no subsystems; reactions are grouped by the subsystem or pathway that their identifiers have in BiGG, VMH, KEGG or MetaCyc, so a group may be only a fragment of its pathway.

- ATP + AMP <=> 2 ADP in the cytosol. ATP:AMP phosphotransferase (EC 2.7.4.3), encoded by peg.174.
- H2O + ATP => ADP + Phosphate + H+ in the cytosol. ATP phosphohydrolase (protein-secreting) (EC 3.6.1.3), encoded by unknown gene.
- ATP + dAMP <=> ADP + dADP in the cytosol. ATP:AMP phosphotransferase (EC 2.7.4.3), encoded by peg.174.
- ATP + dADP <=> ADP + dATP in the cytosol. ATP:nucleoside-diphosphate phosphatransferase (EC 2.7.4.6), encoded by unknown gene.
- ATP + dGMP <=> ADP + dGDP in the cytosol. ATP:(d)GMP phosphotransferase (EC 2.7.4.8), encoded by peg.109.
- ATP + dGDP <=> ADP + dGTP in the cytosol. ATP:nucleoside-diphosphate phosphatransferase (EC 2.7.4.6), encoded by unknown gene.
- ATP + Inosine <=> ADP + IMP in the cytosol. ATP:inosine 5'-phosphotransferase (EC 2.7.1.73), encoded by unknown gene.
- ATP + GDP <=> ADP + GTP in the cytosol. ATP:nucleoside-diphosphate phosphatransferase (EC 2.7.4.6), encoded by unknown gene.
- ATP + IDP <=> ADP + ITP in the cytosol. ATP:nucleoside-diphosphate phosphatransferase (EC 2.7.4.6), encoded by unknown gene.
- Phosphate + H+ + Adenosine <=> Adenine + Ribose 1-phosphate in the cytosol. Adenosine:orthophosphate ribosyltransferase (EC 2.4.2.1), encoded by peg.49.
- PRPP + Adenine => PPi + AMP in the cytosol. AMP:pyrophosphate phosphoribosyltransferase (EC 2.4.2.8), encoded by peg.284.
- Phosphate + H+ + Deoxyadenosine <=> Adenine + deoxyribose-1-phosphate in the cytosol. Deoxyadenosine:orthophosphate ribosyltransferase (EC 2.4.2.4), encoded by peg.49.
- Phosphate + H+ + Deoxyguanosine <=> Guanine + deoxyribose-1-phosphate in the cytosol. Deoxyguanosine:orthophosphate ribosyltransferase (EC 2.4.2.4), encoded by peg.49.
- H2O + H+ + Guanine => NH3 + XAN in the cytosol. Guanine aminohydrolase (EC 3.5.4.3), encoded by unknown gene.
- Phosphate + H+ + Xanthosine <=> XAN + Ribose 1-phosphate in the cytosol. Xanthosine:orthophosphate ribosyltransferase (EC 2.4.2.-, 2.4.2.1), encoded by peg.49.
- Phosphate + H+ + Guanosine <=> Guanine + Ribose 1-phosphate in the cytosol. guanosine:orthophosphate ribosyltransferase (EC 2.4.2.15), encoded by peg.49.
- PRPP + Guanine => PPi + GMP in the cytosol. GMP:pyrophosphate phosphoribosyltransferase (EC 2.4.2.7), encoded by peg.471.
- ATP + GMP <=> ADP + GDP in the cytosol. ATP:(d)GMP phosphotransferase (EC 2.7.4.8), encoded by peg.109.
- Phosphate + H+ + Inosine <=> HYXN + Ribose 1-phosphate in the cytosol. inosine:orthophosphate ribosyltransferase (EC 2.4.2.15), encoded by peg.49.
- PRPP + HYXN => PPi + IMP in the cytosol. IMP:pyrophosphate phosphoribosyltransferase (EC 2.4.2.8), encoded by peg.471.
- Phosphate + H+ + Deoxyinosine <=> HYXN + deoxyribose-1-phosphate in the cytosol. Deoxyinosine:orthophosphate ribosyltransferase (EC 2.4.2.4), encoded by peg.49.
- ADP + trdrd => H2O + dADP + trdox in the cytosol. Ribonucleotide reductase: ADP (EC 1.17.4.1), encoded by peg.235 and peg.236 and peg.237.
- GDP + trdrd => H2O + dGDP + trdox in the cytosol. Ribonucleotide reductase: GDP (EC 1.17.4.1), encoded by peg.235 and peg.236 and peg.237.

Genes: peg.174, peg.284, peg.109, peg.471, peg.49, peg.235, peg.236, peg.237